One subsystem of The Consensus Genome-Scale Metabolic Model of Yeast (hongzhonglu/digital_cell_course), a genome-scale metabolic model of Saccharomyces cerevisiae S288C: 4 reactions and 1 gene.

1. 4PP-IP5 pyrophosphorylation to 4,5-PP2-IP4, EC 2.7.4.21
   4-diphospho-1D-myo-inositol pentakisphosphate + ATP + H+ => 4,5-bis(diphospho)-1D-myo-inositol tetrakisphosphate + ADP  (cytoplasm)
   Genes: KCS1 [YDR017C]
   Evidence: PMID 17412958
   Note: model.S(601,57) curated (PR #222) | model.S(610,57) curated (PR #222)

2. 5-diphosphoinositol-1,2,3,4,6-pentakisphosphate synthase, EC 2.7.4.21
   ATP + myo-inositol hexakisphosphate => 5-diphospho-1D-myo-inositol pentakisphosphate + ADP  (cytoplasm)
   Genes: KCS1 [YDR017C]
   Evidence: PMID 11956213
   Note: model.S(601,66) curated (PR #222)

3. 6PP-IP5 pyrophosphorylation to 5,6-PP2-IP4, EC 2.7.4.21
   6-diphospho-1D-myo-inositol pentakisphosphate + ATP + H+ => 5,6-bis(diphospho)-1D-myo-inositol tetrakisphosphate + ADP  (cytoplasm)
   Genes: KCS1 [YDR017C]
   Evidence: PMID 17412958
   Note: alternative MetaNetX ID MNXR112453 (PR #220) | alternative KEGG ID R08964 (PR #220) | model.S(601,76) curated (PR #222) | model.S(610,76) curated (PR #222)

4. diphosphoinositol-1,3,4,6-tetrakisphosphate synthase, EC 2.7.4.21
   ATP + 2 H+ + myo-inositol 1,3,4,5,6-pentakisphosphate + 2 phosphate => 5,6-bis(diphospho)-1D-myo-inositol tetrakisphosphate + ADP + 2 H2O  (cytoplasm)
   Genes: KCS1 [YDR017C]
   Evidence: PMID 11956213
   Note: model.S(601,315) curated (PR #222)

Subsystem: Phosphatidylinositol signaling system